One subsystem of 1261070.4 (emmamglass/bacterialvaginosis_interactions), a genome-scale metabolic model of Gardnerella vaginalis JCP8481B: 12 reactions and 14 genes.
The model file names no subsystems; reactions are grouped by the subsystem or pathway that their identifiers have in BiGG, VMH, KEGG or MetaCyc, so a group may be only a fragment of its pathway.
The model names genes by KEGG entries, such as poc:NCTC13071_01717. These are probably homologs, not this organism's own genes.

1. NAD diphosphatase, EC 3.6.1.22, 3.6.1.9
   H2O + NAD → AMP + 2 H+ + Nicotinamide ribonucleotide  (cytosol)
   Genes: poc:NCTC13071_01717

2. Atp:Nicotinamide-Nucleotide Adenylyltransferase, Nucleus, EC 2.7.7.1, 2.7.7.18
   Nicotinamide ribonucleotide + ATP ⇌ NAD + PPi  (cytosol)
   Genes: mul:MUL_3692 or gva:HMPREF0424_1016

3. Nicotinamide ribonucleotide phosphohydrolase, EC 3.1.3.5
   H2O + Nicotinamide ribonucleotide ⇌ N-Ribosylnicotinamide + Phosphate  (cytosol)
   Genes: bana:BARAN1_0251

4. N-ribosylnicotinamide ribohydrolase, EC 3.2.2.-, 3.2.2.1
   H2O + N-Ribosylnicotinamide → Nicotinamide + beta-D-Ribofuranose + H+  (cytosol)
   Genes: gva:HMPREF0424_1044 or gvg:HMPREF0421_21146 or gva:HMPREF0424_0577

5. Nicotinamidase, EC 3.5.1.19, 3.5.1.4
   H2O + Nicotinamide ⇌ NH3 + Niacin  (cytosol)
   Genes: tch:CHITON_0757 or tep:TepRe1_1603

6. Nicotinate Phosphoribosyltransferase, EC 2.4.2.11
   PPi + Nicotinate ribonucleotide ⇌ Niacin + PRPP  (cytosol)
   Genes: gva:HMPREF0424_0330 or aaxa:NCTC10138_01451

7. Nicotinamide-D-ribonucleotide amidohydrolase, EC 3.5.1.42
   H2O + Nicotinamide ribonucleotide ⇌ NH3 + Nicotinate ribonucleotide  (cytosol)
   Genes: gva:HMPREF0424_1022

8. Atp:Nicotinamide-Nucleotide Adenylyltransferase, Nucleus, EC 2.7.7.1, 2.7.7.18
   Nicotinate ribonucleotide + ATP → Deamido-NAD + PPi  (cytosol)
   Genes: mul:MUL_3692 or gva:HMPREF0424_1016

9. Deamino-NAD+ nucleotidohydrolase, EC 3.6.1.22, 3.6.1.9
   H2O + Deamido-NAD ⇌ AMP + 2 H+ + Nicotinate ribonucleotide  (cytosol)
   Genes: poc:NCTC13071_01717

10. Nicotinate D-ribonucleotide phosphohydrolase, EC 3.1.3.5
   H2O + Nicotinate ribonucleotide → Nicotinate D-ribonucleoside + Phosphate  (cytosol)
   Genes: bana:BARAN1_0251

11. Nad(+) Synthase (Glutamine-Hydrolysing), EC 6.3.5.1
   H2O + ATP + L-Glutamine + Deamido-NAD → NAD + PPi + AMP + L-Glutamate + 2 H+  (cytosol)
   Genes: gva:HMPREF0424_0887

12. Rxnbwi-19.X, EC 2.7.1.23
   ATP + NAD ⇌ NADP + ADP + H+  (cytosol)
   Genes: gvg:HMPREF0421_20594

Subsystem: Nicotinate and nicotinamide metabolism